1496.2544.PATRIC.KEGGprot.bhi (csbl/cdifficile_diet_interactions): Aminobenzoate degradation
Organism: an organism or community that the file does not name
4 reactions and 7 genes.
The model file names no subsystems; reactions are grouped by the subsystem or pathway that their identifiers have in BiGG, VMH, KEGG or MetaCyc, so a group may be only a fragment of its pathway.
Identifiers like cdc:CD196_2518 are KEGG genes, often of other species, which seem to stand in for this genome's matching genes.

reaction | equation | compartment | EC | gene rule | PMID
rxn07623_c: 3-hydroxy-5-oxohexanoyl-CoA:acetate CoA-transferase | 3-Hydroxy-5-oxohexanoate + Acetyl-CoA <-> 3-Hydroxy-5-oxohexanoyl-CoA + Acetate | cytosol | 2.8.3.-, 2.8.3.8 | cdc:CD196_2518 or cdc:CD196_2519 | -
rxn03869_c: Acylamide aminohydrolase | Benzamide + H2O -> NH3 + Benzoate | cytosol | 3.5.1.4 | lagg:B0E33_10030 or fbt:D770_25305 | -
rxn03870_c: Nitrile aminohydrolase | Cyanobenzene + 2 H2O <-> NH3 + Benzoate | cytosol | 3.5.5.1 | cdc:CD196_2686 or lrs:PX52LOC_04805 | -
rxn00921_c: 4-Hydroxybenzoate Carboxy-Lyase (Phenol-Forming) | 4-Hydroxybenzoate + H+ -> Phenol + CO2 | cytosol | 4.1.1.61 | din:Selin_2041 | -